One subsystem of SRR9219929.asm1 (Gibbons-Lab/2021_microbiome_course_data), a genome-scale metabolic model of an organism or community that the file does not name: 15 reactions and 11 genes.
The model file names no subsystems; reactions are grouped by the subsystem or pathway that their identifiers have in BiGG, VMH, KEGG or MetaCyc, so a group may be only a fragment of its pathway.

1. Aldehyde dehydrogenase  propanal  NAD
   H2O + NAD+ + Propanal => 2 H+ + NADH + Propionate (n-C3:0)  (cytosol)
   Genes: k141_333_6

2. Aldehyde dehydrogenase  aminoacetaldehyde  NAD
   Aminoacetaldehyde C2H5NO + H2O + NAD+ => Glycine + 2 H+ + NADH  (cytosol)
   Genes: k141_333_6

3. Aldehyde dehydrogenase  hexanal  NAD, EC 1.2.1.3, 1.2.1.36, 1.2.1.48, 1.2.1.5
   H2O + Hexanal + NAD+ => 2 H+ + Hexanoate (n-C6:0) + NADH  (cytosol)
   Genes: k141_333_6

4. Arabinose reductase, EC 1.1.1.2, 1.1.1.21
   L-Arabinose + H+ + NADPH <=> L Arabinitol + NADP+  (cytosol)
   Genes: k141_118_56

5. Beta glucosidase  cellobiose, EC 3.2.1.21, 3.2.1.74
   Cellobiose + H2O => 2 D-Glucose  (extracellular space)
   Genes: k141_19_15

6. Beta glucosidase  methyl alpha D glucoside, EC 3.2.1.21
   H2O + Alpha Methyl D glucoside => D-Glucose + Methanol  (extracellular space)
   Genes: k141_19_15

7. Beta glucosidase, EC 3.2.1.21
   H2O + Beta Methylglucoside => D-Glucose + Methanol  (extracellular space)
   Genes: k141_19_15

8. FORAMD, EC 3.5.1.49
   Formamide + H2O => Formate + Ammonium  (cytosol)
   Genes: k141_265_14 or k141_47_30

9. Gluconokinase, EC 2.7.1.12
   ATP + D Gluconate <=> 6-Phospho-D-gluconate + ADP + H+  (cytosol)

10. Inositol catabolic reactions  lumped
   2-Inosose + ATP => ADP + Dihydroxyacetone phosphate + 2 H+ + Malonate semialdehyde  (cytosol)
   Genes: k141_352_12

11. Alpha N arabinofuranosidase
   Alpha L Arabinan + 3 H2O => 3 L-Arabinose  (extracellular space)
   Genes: k141_126_23

12. Maltodextrin glucosidase  dextrin
   Dextrin + 2 H2O => 2 D-Glucose  (cytosol)
   Genes: k141_217_5

13. B phosphoglucomutase, EC 5.4.2.6
   Beta D glucose 6 phosphate <=> Beta D Glucose 1 phosphate  (cytosol)
   Genes: k141_44_77

14. Salicin 6 phosphate glucohydrolase, EC 3.2.1.86
   H2O + Salicin 6-phosphate => 2 Hydroxymethyl phenol + D-Glucose 6-phosphate  (cytosol)
   Genes: k141_19_15

15. Succinate dehydrogenase
   FADH2 [cytosol] + 2 H+ [extracellular space] + Menaquinone 7 [cytosol] => FAD [cytosol] + 2 H+ [cytosol] + Menaquinol 7 [cytosol]
   Genes: k141_219_95 and k141_219_96

Genes: k141_333_6, k141_118_56, k141_19_15, k141_265_14, k141_47_30, k141_352_12, k141_126_23, k141_217_5, k141_44_77, k141_219_95, k141_219_96

Subsystem: Carbohydrates and related molecules